One subsystem of model_lipids_cyano_yo (Apolinario8/UC_projeto), a genome-scale metabolic model of an organism or community that the file does not name: 259 reactions (part 2 of 2).

134. Oxygen + 2 H+ + 2 Ferrocytochrome b5 + 1-(9Z,12Z-octadecadienoyl)-2-(9Z-octadecenoyl)-sn-glycero-3-phosphoethanolamine => 2 H2O + 2 Ferricytochrome b5 + 1-(9Z,12Z,15Z-octadecatrienoyl)-2-(9Z-octadecenoyl)-sn-glycero-3-phosphoethanolamine, EC 1.14.19.36
   Oxygen + 2 H+ + 2 Ferrocytochrome b5 + 1-(9Z,12Z-octadecadienoyl)-2-(9Z-octadecenoyl)-sn-glycero-3-phosphoethanolamine -> 1-(9Z,12Z,15Z-octadecatrienoyl)-2-(9Z-octadecenoyl)-sn-glycero-3-phosphoethanolamine + 2 H2O + 2 Ferricytochrome b5  (cytop)

135. 1,2-Diacyl-sn-glycerol + ATP => H+ + Phosphatidate + ADP, EC 2.7.1.107
   1,2-di-(9Z-octadecenoyl)-sn-glycerol + ATP -> ADP + 1,2-di-(9Z-octadecenoyl)-sn-glycero-3-phosphate + H+  (cytop)

136. (9Z)-octadecenoyl-CoA + 1-(9Z-octadecenoyl)-sn-glycerol => CoA + 1,2-di-(9Z-octadecenoyl)-sn-glycerol, EC 2.3.1.22
   1-(9Z-octadecenoyl)-sn-glycerol + Oleoyl-CoA -> CoA + 1,2-di-(9Z-octadecenoyl)-sn-glycerol  (cytop)

137. Oleoyl-CoA + 1-tetradecanoyl-sn-glycerol 3-phosphate => CoA + 1-tetradecanoyl-2-(9Z-octadecenoyl)-sn-glycero-3-phosphate, EC 2.3.1.51
   Oleoyl-CoA + 1-tetradecanoyl-sn-glycero-3-phosphate -> 1-tetradecanoyl-2-(9Z-octadecenoyl)-sn-glycero-3-phosphate + CoA  (cytop)

138. Oleoyl-CoA + 2-hexadecanoyl-sn-glycerol => CoA + 1-hexadecanoyl-2-(9Z-octadecenoyl)-sn-glycerol, EC 2.3.1.22
   2-hexadecanoyl-sn-glycerol + Oleoyl-CoA -> CoA + 1-hexadecanoyl-2-(9Z-octadecenoyl)-sn-glycerol  (cytop)

139. (9Z)-octadecenoyl-CoA + 1-octadecanoyl-sn-glycerol => CoA + 1-octadecanoyl-2-(9Z-octadecenoyl)-sn-glycerol, EC 2.3.1.22
   1-octadecanoyl-sn-glycerol + Oleoyl-CoA -> CoA + 1-octadecanoyl-2-(9Z-octadecenoyl)-sn-glycerol  (cytop)

140. (9Z)-octadecenoyl-CoA + 1-(9Z-hexadecenoyl)-sn-glycerol => CoA + 1-(9Z-hexadecenoyl)-2-(9Z-octadecenoyl)-sn-glycerol, EC 2.3.1.22
   1-(9Z-hexadecenoyl)-sn-glycerol + Oleoyl-CoA -> CoA + 1-(9Z-hexadecenoyl)-2-(9Z-octadecenoyl)-sn-glycerol  (cytop)

141. 1-Palmitoylglycerol 3-phosphate + Oleoyl-CoA => CoA + 1-hexadecanoyl-2-(9Z-octadecenoyl)-sn-glycero-3-phosphate, EC 2.3.1.51
   1-hexadecanoyl-sn-glycerol-3-phosphate + Oleoyl-CoA -> 1-hexadecanoyl-2-(9Z-octadecenoyl)-sn-glycero-3-phosphate + CoA  (cytop)

142. Oleoyl-CoA + 1-(9Z-hexadecenoyl)-sn-glycero-3-phosphate => CoA + 1-(9Z-hexadecenoyl)-2-(9Z-octadecenoyl)-sn-glycero-3-phosphate, EC 2.3.1.51
   1-(9Z-hexadecenoyl)-sn-glycero-3-phosphate + Oleoyl-CoA -> 1-(9Z-hexadecenoyl)-2-(9Z-octadecenoyl)-sn-glycero-3-phosphate + CoA  (cytop)

143. Oleoyl-CoA + 2-(9Z-hexadecenoyl)-sn-glycerol => CoA + 1-(9Z-hexadecenoyl)-2-(9Z-octadecenoyl)-sn-glycerol, EC 2.3.1.22
   2-(9Z-hexadecenoyl)-sn-glycerol + Oleoyl-CoA -> CoA + 1-(9Z-hexadecenoyl)-2-(9Z-octadecenoyl)-sn-glycerol  (cytop)

144. Oleoyl-CoA + 1-stearoyl-sn-glycerol 3-phosphate => CoA + 1-octadecanoyl-2-(9Z-octadecenoyl)-sn-glycero-3-phosphate, EC 2.3.1.51
   1-octadecanoyl-sn-glycero-3-phosphate + Oleoyl-CoA -> 1-octadecanoyl-2-(9Z-octadecenoyl)-sn-glycero-3-phosphate + CoA  (cytop)

145. Oleoyl-CoA + 2-(9Z)-octadecenoylglycerol => CoA + 1,2-di-(9Z-octadecenoyl)-sn-glycerol, EC 2.3.1.22
   2-(9Z)-octadecenoylglycerol + Oleoyl-CoA -> CoA + 1,2-di-(9Z-octadecenoyl)-sn-glycerol  (cytop)

146. 1,2-Diacyl-sn-glycerol + ATP => H+ + Phosphatidate + ADP, EC 2.7.1.107
   ATP + 1-(9Z-hexadecenoyl)-2-(9Z,12Z-octadecadienoyl)-sn-glycerol -> ADP + 1-(9Z-hexadecenoyl)-2-(9Z,12Z-octadecadienoyl)-sn-glycero-3-phosphate + H+  (cytop)

147. H2O + Phosphatidate => Orthophosphate + 1,2-Diacyl-sn-glycerol, EC 3.1.3.4
   1-(9Z-hexadecenoyl)-2-(9Z,12Z-octadecadienoyl)-sn-glycero-3-phosphate + H2O -> Orthophosphate + 1-(9Z-hexadecenoyl)-2-(9Z,12Z-octadecadienoyl)-sn-glycerol  (cytop)

148. 1,2-Diacyl-sn-glycerol + CDP-ethanolamine => Phosphatidylethanolamine + CMP + H+, EC 2.7.8.1
   CDP-ethanolamine + 1-(9Z-hexadecenoyl)-2-(9Z,12Z-octadecadienoyl)-sn-glycerol -> 1-(9Z-hexadecenoyl)-2-(9Z,12Z-octadecadienoyl)-sn-glycero-3-phosphoethanolamine + CMP + H+  (cytop)

149. Oxygen + 2 H+ + 2 Ferrocytochrome b5 + 1-(9Z-hexadecenoyl)-2-(9Z,12Z-octadecadienoyl)-sn-glycero-3-phosphoethanolamine => 2 H2O + 2 Ferricytochrome b5 + 1-(9Z-hexadecenoyl)-2-(9Z,12Z,15Z-octadecatrienoyl)-sn-glycero-3-phosphoethanolamine, EC 1.14.19.36
   1-(9Z-hexadecenoyl)-2-(9Z,12Z-octadecadienoyl)-sn-glycero-3-phosphoethanolamine + Oxygen + 2 H+ + 2 Ferrocytochrome b5 -> 1-(9Z-hexadecenoyl)-2-(9Z,12Z,15Z-octadecatrienoyl)-sn-glycero-3-phosphoethanolamine + 2 H2O + 2 Ferricytochrome b5  (cytop)

150. H2O + Phosphatidate => Orthophosphate + 1,2-Diacyl-sn-glycerol, EC 3.1.3.4
   1-octadecanoyl-2-(9Z,12Z,15Z-octadecatrienoyl)-sn-glycero-3-phosphate + H2O -> 1-octadecanoyl-2-(9Z,12Z,15Z-octadecatrienoyl)-sn-glycerol + Orthophosphate  (cytop)

151. 1,2-Diacyl-sn-glycerol + CDP-ethanolamine => Phosphatidylethanolamine + CMP + H+, EC 2.7.8.1
   CDP-ethanolamine + 1-octadecanoyl-2-(9Z,12Z,15Z-octadecatrienoyl)-sn-glycerol -> 1-octadecanoyl-2-(9Z,12Z,15Z-octadecatrienoyl)-sn-glycero-3-phosphoethanolamine + CMP + H+  (cytop)

152. 1,2-Diacyl-sn-glycerol + ATP => H+ + Phosphatidate + ADP, EC 2.7.1.107
   1-octadecanoyl-2-(9Z,12Z,15Z-octadecatrienoyl)-sn-glycerol + ATP -> 1-octadecanoyl-2-(9Z,12Z,15Z-octadecatrienoyl)-sn-glycero-3-phosphate + ADP + H+  (cytop)

153. (9Z,12Z,15Z)-Octadecatrienoyl-CoA + 1-(9Z-octadecenoyl)-sn-glycero-3-phosphate  => CoA + 1-(9Z-octadecenoyl)-2-(9Z,12Z,15Z-octadecatrienoyl)-sn-glycero-3-phosphate, EC 2.3.1.51
   (9Z,12Z,15Z)-Octadecatrienoyl-CoA + 1-(9Z-octadecenoyl)-sn-glycero-3-phosphate -> 1-(9Z-octadecenoyl)-2-(9Z,12Z,15Z-octadecatrienoyl)-sn-glycero-3-phosphate + CoA  (cytop)

154. H2O + Phosphatidate => Orthophosphate + 1,2-Diacyl-sn-glycerol, EC 3.1.3.4
   H2O + 1-(9Z-octadecenoyl)-2-(9Z,12Z,15Z-octadecatrienoyl)-sn-glycero-3-phosphate -> Orthophosphate + 1-(9Z-octadecenoyl)-2-(9Z,12Z,15Z-octadecatrienoyl)-sn-glycerol  (cytop)

155. 1,2-Diacyl-sn-glycerol + ATP => H+ + Phosphatidate + ADP, EC 2.7.1.107
   1-(9Z-octadecenoyl)-2-(9Z,12Z,15Z-octadecatrienoyl)-sn-glycerol + ATP -> ADP + 1-(9Z-octadecenoyl)-2-(9Z,12Z,15Z-octadecatrienoyl)-sn-glycero-3-phosphate + H+  (cytop)

156. 1,2-Diacyl-sn-glycerol + CDP-ethanolamine => Phosphatidylethanolamine + CMP + H+, EC 2.7.8.1
   CDP-ethanolamine + 1-(9Z-octadecenoyl)-2-(9Z,12Z,15Z-octadecatrienoyl)-sn-glycerol -> 1-(9Z-octadecenoyl)-2-(9Z,12Z,15Z-octadecatrienoyl)-sn-glycero-3-phosphoethanolamine + CMP + H+  (cytop)

157. Stearoyl-CoA + 2-hexadecanoyl-sn-glycerol => CoA + 1-hexadecanoyl-2-octadecanoyl-sn-glycerol, EC 2.3.1.22
   Stearoyl-CoA + 2-hexadecanoyl-sn-glycerol -> 1-hexadecanoyl-2-octadecanoyl-sn-glycerol + CoA  (cytop)

158. (9Z,12Z,15Z)-Octadecatrienoyl-CoA + 1-(9Z,12Z,15Z-octadecatrienoyl)-sn-glycerol => CoA + 1,2-di-(9Z,12Z,15Z-octadecatrienoyl)-sn-glycerol
   1-(9Z,12Z,15Z-octadecatrienoyl)-sn-glycerol + (9Z,12Z,15Z)-Octadecatrienoyl-CoA -> 1,2-di-(9Z,12Z,15Z-octadecatrienoyl)-sn-glycerol + CoA  (cytop)

159. 1,2-Diacyl-sn-glycerol + CDP-ethanolamine => Phosphatidylethanolamine + CMP + H+, EC 2.7.8.1
   CDP-ethanolamine + 1,2-di-(9Z,12Z,15Z-octadecatrienoyl)-sn-glycerol -> 1,2-di-(9Z,12Z,15Z-octadecatrienoyl)-sn-glycero-3-phosphoethanolamine + CMP + H+  (cytop)

160. CoA + 1,2-di-(9Z,12Z,15Z-octadecatrienoyl)-sn-glycero-3-phosphoethanolamine => (9Z,12Z,15Z)-Octadecatrienoyl-CoA + 1-(9Z,12Z,15Z-octadecatrienoyl)-sn-glycero-3-phosphoethanolamine, EC 2.3.1.23
   CoA + 1,2-di-(9Z,12Z,15Z-octadecatrienoyl)-sn-glycero-3-phosphoethanolamine <-> 1-(9Z,12Z,15Z-octadecatrienoyl)-sn-glycero-3-phosphoethanolamine + (9Z,12Z,15Z)-Octadecatrienoyl-CoA  (cytop)

161. 1-Palmitoylglycerol 3-phosphate + (9Z,12Z,15Z)-octadecatrienoyl-CoA => CoA + 1-hexadecanoyl-2-(9Z,12Z,15Z-octadecatrienoyl)-sn-glycero-3-phosphate, EC 2.3.1.51
   1-hexadecanoyl-sn-glycerol-3-phosphate + (9Z,12Z,15Z)-Octadecatrienoyl-CoA -> 1-hexadecanoyl-2-(9Z,12Z,15Z-octadecatrienoyl)-sn-glycero-3-phosphate + CoA  (cytop)

162. H2O + Phosphatidate => Orthophosphate + 1,2-Diacyl-sn-glycerol, EC 3.1.3.4
   H2O + 1-hexadecanoyl-2-(9Z,12Z,15Z-octadecatrienoyl)-sn-glycero-3-phosphate -> Orthophosphate + 1-hexadecanoyl-2-(9Z,12Z,15Z-octadecatrienoyl)-sn-glycerol  (cytop)

163. 1,2-Diacyl-sn-glycerol + ATP => H+ + Phosphatidate + ADP, EC 2.7.1.107
   1-hexadecanoyl-2-(9Z,12Z,15Z-octadecatrienoyl)-sn-glycerol + ATP -> 1-(9Z,12Z,15Z-octadecatrienoyl)-2-hexadecanoyl-sn-glycero-3-phosphate + ADP + H+  (cytop)

164. 1,2-Diacyl-sn-glycerol + ATP => H+ + Phosphatidate + ADP, EC 2.7.1.107
   1-hexadecanoyl-2-(9Z,12Z,15Z-octadecatrienoyl)-sn-glycerol + ATP -> ADP + 1-hexadecanoyl-2-(9Z,12Z,15Z-octadecatrienoyl)-sn-glycero-3-phosphate + H+  (cytop)

165. 1,2-Diacyl-sn-glycerol + CDP-ethanolamine => Phosphatidylethanolamine + CMP + H+, EC 2.7.8.1
   CDP-ethanolamine + 1-hexadecanoyl-2-(9Z,12Z,15Z-octadecatrienoyl)-sn-glycerol -> CMP + H+ + 1-hexadecanoyl-2-(9Z,12Z,15Z-octadecatrienoyl)-sn-glycero-3-phosphoethanolamine  (cytop)

166. (9Z,12Z,15Z)-Octadecatrienoyl-CoA + 1-(9Z,12Z,15Z-octadecatrienoyl)-sn-glycero-3-phosphate => CoA + 1,2-di-(9Z,12Z,15Z-octadecatrienoyl)-sn-glycero-3-phosphate, EC 2.3.1.51
   1-(9Z,12Z,15Z-octadecatrienoyl)-sn-glycero-3-phosphate + (9Z,12Z,15Z)-Octadecatrienoyl-CoA -> 1,2-di-(9Z,12Z,15Z-octadecatrienoyl)-sn-glycero-3-phosphate + CoA  (cytop)

167. H2O + Phosphatidate => Orthophosphate + 1,2-Diacyl-sn-glycerol, EC 3.1.3.4
   H2O + 1,2-di-(9Z,12Z,15Z-octadecatrienoyl)-sn-glycero-3-phosphate -> Orthophosphate + 1,2-di-(9Z,12Z,15Z-octadecatrienoyl)-sn-glycerol  (cytop)

168. 1,2-Diacyl-sn-glycerol + ATP => H+ + Phosphatidate + ADP, EC 2.7.1.107
   1,2-di-(9Z,12Z,15Z-octadecatrienoyl)-sn-glycerol + ATP -> 1,2-di-(9Z,12Z,15Z-octadecatrienoyl)-sn-glycero-3-phosphate + ADP + H+  (cytop)

169. (9Z,12Z,15Z)-Octadecatrienoyl-CoA + 1-stearoyl-sn-glycerol 3-phosphate => CoA + 1-octadecanoyl-2-(9Z,12Z,15Z-octadecatrienoyl)-sn-glycero-3-phosphate, EC 2.3.1.51
   (9Z,12Z,15Z)-Octadecatrienoyl-CoA + 1-octadecanoyl-sn-glycero-3-phosphate -> 1-octadecanoyl-2-(9Z,12Z,15Z-octadecatrienoyl)-sn-glycero-3-phosphate + CoA  (cytop)

170. (9Z,12Z,15Z)-Octadecatrienoyl-CoA + 1-tetradecanoyl-sn-glycerol 3-phosphate => CoA + 1-tetradecanoyl-2-(9Z,12Z,15Z-octadecatrienoyl)-sn-glycero-3-phosphate, EC 2.3.1.51
   (9Z,12Z,15Z)-Octadecatrienoyl-CoA + 1-tetradecanoyl-sn-glycero-3-phosphate -> 1-tetradecanoyl-2-(9Z,12Z,15Z-octadecatrienoyl)-sn-glycero-3-phosphate + CoA  (cytop)

171. H2O + Phosphatidate => Orthophosphate + 1,2-Diacyl-sn-glycerol, EC 3.1.3.4
   1-tetradecanoyl-2-(9Z,12Z,15Z-octadecatrienoyl)-sn-glycero-3-phosphate + H2O -> Orthophosphate + 1-tetradecanoyl-2-(9Z,12Z,15Z-octadecatrienoyl)-sn-glycerol  (cytop)

172. 1,2-Diacyl-sn-glycerol + ATP => H+ + Phosphatidate + ADP, EC 2.7.1.107
   1-tetradecanoyl-2-(9Z,12Z,15Z-octadecatrienoyl)-sn-glycerol + ATP -> ADP + 1-tetradecanoyl-2-(9Z,12Z,15Z-octadecatrienoyl)-sn-glycero-3-phosphate + H+  (cytop)

173. 1,2-Diacyl-sn-glycerol + CDP-ethanolamine => Phosphatidylethanolamine + CMP + H+, EC 2.7.8.1
   CDP-ethanolamine + 1-tetradecanoyl-2-(9Z,12Z,15Z-octadecatrienoyl)-sn-glycerol -> 1-tetradecanoyl-2-(9Z,12Z,15Z-octadecatrienoyl)-sn-glycero-3-phosphoethanolamine + CMP + H+  (cytop)

174. (9Z,12Z,15Z)-Octadecatrienoyl-CoA + 1-(9Z,12Z-octadecadienoyl)-sn-glycero-3-phosphate => CoA + 1-(9Z,12Z-octadecadienoyl)-2-(9Z,12Z,15Z-octadecatrienoyl)-sn-glycero-3-phosphate, EC 2.3.1.51
   1-(9Z,12Z-octadecadienoyl)-sn-glycero-3-phosphate + (9Z,12Z,15Z)-Octadecatrienoyl-CoA -> 1-(9Z,12Z-octadecadienoyl)-2-(9Z,12Z,15Z-octadecatrienoyl)-sn-glycero-3-phosphate + CoA  (cytop)

175. H2O + Phosphatidate => Orthophosphate + 1,2-Diacyl-sn-glycerol, EC 3.1.3.4
   H2O + 1-(9Z,12Z-octadecadienoyl)-2-(9Z,12Z,15Z-octadecatrienoyl)-sn-glycero-3-phosphate -> Orthophosphate + 1-(9Z,12Z-octadecadienoyl)-2-(9Z,12Z,15Z-octadecatrienoyl)-sn-glycerol  (cytop)

176. 1,2-Diacyl-sn-glycerol + ATP => H+ + Phosphatidate + ADP, EC 2.7.1.107
   1-(9Z,12Z-octadecadienoyl)-2-(9Z,12Z,15Z-octadecatrienoyl)-sn-glycerol + ATP -> 1-(9Z,12Z-octadecadienoyl)-2-(9Z,12Z,15Z-octadecatrienoyl)-sn-glycero-3-phosphate + ADP + H+  (cytop)

177. 1,2-Diacyl-sn-glycerol + CDP-ethanolamine => Phosphatidylethanolamine + CMP + H+, EC 2.7.8.1
   CDP-ethanolamine + 1-(9Z,12Z-octadecadienoyl)-2-(9Z,12Z,15Z-octadecatrienoyl)-sn-glycerol -> 1-(9Z,12Z-octadecadienoyl)-2-(9Z,12Z,15Z-octadecatrienoyl)-sn-glycero-3-phosphoethanolamine + CMP + H+  (cytop)

178. Oxygen + 2 H+ + 2 Ferrocytochrome b5 + 1-(9Z,12Z-octadecadienoyl)-2-(9Z,12Z,15Z-octadecatrienoyl)-sn-glycero-3-phosphoethanolamine => 2 H2O + 2 Ferricytochrome b5 + 1,2-di-(9Z,12Z,15Z-octadecatrienoyl)-sn-glycero-3-phosphoethanolamine, EC 1.14.19.36
   1-(9Z,12Z-octadecadienoyl)-2-(9Z,12Z,15Z-octadecatrienoyl)-sn-glycero-3-phosphoethanolamine + Oxygen + 2 H+ + 2 Ferrocytochrome b5 -> 1,2-di-(9Z,12Z,15Z-octadecatrienoyl)-sn-glycero-3-phosphoethanolamine + 2 H2O + 2 Ferricytochrome b5  (cytop)

179. (9Z,12Z,15Z)-Octadecatrienoyl-CoA + 1-(9Z-hexadecenoyl)-sn-glycerol => CoA + 1-(9Z-hexadecenoyl)-2-(9Z,12Z,15Z-octadecatrienoyl)-sn-glycerol, EC 2.3.1.22
   1-(9Z-hexadecenoyl)-sn-glycerol + (9Z,12Z,15Z)-Octadecatrienoyl-CoA -> CoA + 1-(9Z-hexadecenoyl)-2-(9Z,12Z,15Z-octadecatrienoyl)-sn-glycerol  (cytop)

180. (9Z,12Z,15Z)-Octadecatrienoyl-CoA + 1-(9Z,12Z-octadecadienoyl)-sn-glycerol => CoA + 1-(9Z,12Z-octadecadienoyl)-2-(9Z,12Z,15Z-octadecatrienoyl)-sn-glycerol, EC 2.3.1.22
   1-(9Z,12Z-octadecadienoyl)-sn-glycerol + (9Z,12Z,15Z)-Octadecatrienoyl-CoA -> 1-(9Z,12Z-octadecadienoyl)-2-(9Z,12Z,15Z-octadecatrienoyl)-sn-glycerol + CoA  (cytop)

181. (9Z,12Z,15Z)-Octadecatrienoyl-CoA + 1-tetradecanoyl-sn-glycerol => CoA + 1-tetradecanoyl-2-(9Z,12Z,15Z-octadecatrienoyl)-sn-glycerol, EC 2.3.1.22
   (9Z,12Z,15Z)-Octadecatrienoyl-CoA + 1-tetradecanoyl-sn-glycerol -> 1-tetradecanoyl-2-(9Z,12Z,15Z-octadecatrienoyl)-sn-glycerol + CoA  (cytop)

182. (9Z,12Z,15Z)-Octadecatrienoyl-CoA + sn-Glycerol 3-phosphate => CoA + 1-(9Z,12Z,15Z-octadecatrienoyl)-sn-glycero-3-phosphate, EC 2.3.1.15
   (9Z,12Z,15Z)-Octadecatrienoyl-CoA + sn-Glycerol 3-phosphate -> CoA + 1-(9Z,12Z,15Z-octadecatrienoyl)-sn-glycero-3-phosphate  (cytop)

183. Linoleoyl-CoA + 1-(9Z,12Z,15Z-octadecatrienoyl)-sn-glycero-3-phosphate => CoA + 1-(9Z,12Z,15Z-octadecatrienoyl)-2-(9Z,12Z-octadecadienoyl)-sn-glycero-3-phosphate, EC 2.3.1.51
   Linoleoyl-CoA + 1-(9Z,12Z,15Z-octadecatrienoyl)-sn-glycero-3-phosphate -> CoA + 1-(9Z,12Z,15Z-octadecatrienoyl)-2-(9Z,12Z-octadecadienoyl)-sn-glycero-3-phosphate  (cytop)

184. 1-(9Z,12Z,15Z-octadecatrienoyl)-sn-glycero-3-phosphate + Linoleoyl-CoA => CoA + 1-(9Z,12Z,15Z-octadecatrienoyl)-2-(9Z,12Z-octadecadienoyl)-sn-glycero-3-phosphate, EC 2.3.1.51
   Linoleoyl-CoA + 1-(9Z,12Z,15Z-octadecatrienoyl)-sn-glycero-3-phosphate -> CoA + 1-(9Z,12Z,15Z-octadecatrienoyl)-2-(9Z,12Z-octadecadienoyl)-sn-glycero-3-phosphate  (cytop)

185. (9Z,12Z,15Z)-Octadecatrienoyl-CoA + 2-tetradecanoyl-sn-glycerol => CoA + 1-tetradecanoyl-2-(9Z,12Z,15Z-octadecatrienoyl)-sn-glycerol, EC 2.3.1.22
   (9Z,12Z,15Z)-Octadecatrienoyl-CoA + 2-tetradecanoyl-sn-glycerol -> 1-tetradecanoyl-2-(9Z,12Z,15Z-octadecatrienoyl)-sn-glycerol + CoA  (cytop)

186. 2-octadecanoyl-sn-glycerol + (9Z,12Z,15Z)-Octadecatrienoyl-CoA => CoA + 1-octadecanoyl-2-(9Z,12Z,15Z-octadecatrienoyl)-sn-glycerol, EC 2.3.1.22
   (9Z,12Z,15Z)-Octadecatrienoyl-CoA + 2-octadecanoyl-sn-glycerol -> CoA + 1-octadecanoyl-2-(9Z,12Z,15Z-octadecatrienoyl)-sn-glycerol  (cytop)

187. (9Z,12Z,15Z)-Octadecatrienoyl-CoA + 2-hexadecanoyl-sn-glycerol => CoA + 1-hexadecanoyl-2-(9Z,12Z,15Z-octadecatrienoyl)-sn-glycerol, EC 2.3.1.22
   2-hexadecanoyl-sn-glycerol + (9Z,12Z,15Z)-Octadecatrienoyl-CoA -> 1-hexadecanoyl-2-(9Z,12Z,15Z-octadecatrienoyl)-sn-glycerol + CoA  (cytop)

188. (9Z,12Z,15Z)-Octadecatrienoyl-CoA + 1-(9Z-hexadecenoyl)-sn-glycero-3-phosphate => CoA + 1-(9Z-hexadecenoyl)-2-(9Z,12Z,15Z-octadecatrienoyl)-sn-glycero-3-phosphate, EC 2.3.1.51
   (9Z,12Z,15Z)-Octadecatrienoyl-CoA + 1-(9Z-hexadecenoyl)-sn-glycero-3-phosphate -> CoA + 1-(9Z-hexadecenoyl)-2-(9Z,12Z,15Z-octadecatrienoyl)-sn-glycero-3-phosphate  (cytop)

189. (9Z,12Z,15Z)-Octadecatrienoyl-CoA + 2-(9Z,12Z-octadecadienoyl)-sn-glycerol => CoA + 1-(9Z,12Z-octadecadienoyl)-2-(9Z,12Z,15Z-octadecatrienoyl)-sn-glycerol, EC 2.3.1.22
   2-(9Z,12Z-octadecadienoyl)-sn-glycerol + (9Z,12Z,15Z)-Octadecatrienoyl-CoA -> 1-(9Z,12Z-octadecadienoyl)-2-(9Z,12Z,15Z-octadecatrienoyl)-sn-glycerol + CoA  (cytop)

190. (9Z,12Z,15Z)-Octadecatrienoyl-CoA + 1-hexadecanoyl-sn-glycerol => CoA + 1-hexadecanoyl-2-(9Z,12Z,15Z-octadecatrienoyl)-sn-glycerol, EC 2.3.1.22
   1-hexadecanoyl-sn-glycerol + (9Z,12Z,15Z)-Octadecatrienoyl-CoA -> 1-hexadecanoyl-2-(9Z,12Z,15Z-octadecatrienoyl)-sn-glycerol + CoA  (cytop)

191. (9Z,12Z,15Z)-Octadecatrienoyl-CoA + 1-(9Z-octadecenoyl)-sn-glycerol => CoA + 1-(9Z-octadecenoyl)-2-(9Z,12Z,15Z-octadecatrienoyl)-sn-glycerol, EC 2.3.1.22
   1-(9Z-octadecenoyl)-sn-glycerol + (9Z,12Z,15Z)-Octadecatrienoyl-CoA -> 1-(9Z-octadecenoyl)-2-(9Z,12Z,15Z-octadecatrienoyl)-sn-glycerol + CoA  (cytop)

192. (9Z,12Z,15Z)-Octadecatrienoyl-CoA + 2-(9Z)-octadecenoylglycerol => CoA + 1-(9Z-octadecenoyl)-2-(9Z,12Z,15Z-octadecatrienoyl)-sn-glycerol, EC 2.3.1.22
   2-(9Z)-octadecenoylglycerol + (9Z,12Z,15Z)-Octadecatrienoyl-CoA -> 1-(9Z-octadecenoyl)-2-(9Z,12Z,15Z-octadecatrienoyl)-sn-glycerol + CoA  (cytop)

193. Stearoyl-CoA + 2-octadecanoyl-sn-glycerol => CoA + 1,2-dioctadecanoyl-sn-glycerol, EC 2.3.1.22
   2-octadecanoyl-sn-glycerol + Stearoyl-CoA -> 1,2-dioctadecanoyl-sn-glycerol + CoA  (cytop)

194. 1,2-Diacyl-sn-glycerol + ATP => H+ + Phosphatidate + ADP, EC 2.7.1.107
   1,2-dioctadecanoyl-sn-glycerol + ATP -> ADP + 1,2-dioctadecanoyl-sn-glycero-3-phosphate + H+  (cytop)

195. H2O + Phosphatidate => Orthophosphate + 1,2-Diacyl-sn-glycerol, EC 3.1.3.4
   1,2-dioctadecanoyl-sn-glycero-3-phosphate + H2O -> Orthophosphate + 1,2-dioctadecanoyl-sn-glycerol  (cytop)

196. 1,2-Diacyl-sn-glycerol + CDP-ethanolamine => Phosphatidylethanolamine + CMP + H+, EC 2.7.8.1
   CDP-ethanolamine + 1,2-dioctadecanoyl-sn-glycerol -> 1,2-dioctadecanoyl-sn-glycero-3-phosphoethanolamine + CMP + H+  (cytop)

197. CoA + 1,2-dioctadecanoyl-sn-glycero-3-phosphoethanolamine => Stearoyl-CoA + 1-octadecanoyl-sn-glycero-3-phosphoethanolamine, EC 2.3.1.23
   1,2-dioctadecanoyl-sn-glycero-3-phosphoethanolamine + CoA <-> 1-octadecanoyl-sn-glycero-3-phosphoethanolamine + Stearoyl-CoA  (cytop)

198. Octadecanoyl-[acyl-carrier protein] + 1-tetradecanoyl-sn-glycero-3-phosphate => Acyl-carrier protein + 1-tetradecanoyl-2-octadecanoyl-sn-glycero-3-phosphate, EC 2.3.1.51
   1-tetradecanoyl-sn-glycero-3-phosphate + Stearoyl-CoA -> 1-tetradecanoyl-2-octadecanoyl-sn-glycero-3-phosphate + CoA  (cytop)

199. H2O + Phosphatidate => Orthophosphate + 1,2-Diacyl-sn-glycerol, EC 3.1.3.4
   1-tetradecanoyl-2-octadecanoyl-sn-glycero-3-phosphate + H2O -> Orthophosphate + 1-tetradecanoyl-2-octadecanoyl-sn-glycerol  (cytop)

200. 1,2-Diacyl-sn-glycerol + ATP => H+ + Phosphatidate + ADP, EC 2.7.1.107
   1-tetradecanoyl-2-octadecanoyl-sn-glycerol + ATP -> ADP + 1-tetradecanoyl-2-octadecanoyl-sn-glycero-3-phosphate + H+  (cytop)

201. 1,2-Diacyl-sn-glycerol + CDP-ethanolamine => Phosphatidylethanolamine + CMP + H+, EC 2.7.8.1
   CDP-ethanolamine + 1-tetradecanoyl-2-octadecanoyl-sn-glycerol -> 1-tetradecanoyl-2-octadecanoyl-sn-glycero-3-phosphoethanolamine + CMP + H+  (cytop)

202. CDP-ethanolamine + 1-tetradecanoyl-2-octadecanoyl-sn-glycerol => CMP + H+ + 1-tetradecanoyl-2-octadecanoyl-sn-glycero-3-phosphoethanolamine, EC 2.7.8.1
   CDP-ethanolamine + 1-tetradecanoyl-2-octadecanoyl-sn-glycerol -> 1-tetradecanoyl-2-octadecanoyl-sn-glycero-3-phosphoethanolamine + CMP + H+  (cytop)

203. Stearoyl-CoA + 1-(9Z-hexadecenoyl)-sn-glycerol => CoA + 1-(9Z-hexadecenoyl)-2-octadecanoyl-sn-glycerol, EC 2.3.1.22
   1-(9Z-hexadecenoyl)-sn-glycerol + Stearoyl-CoA -> 1-(9Z-hexadecenoyl)-2-octadecanoyl-sn-glycerol + CoA  (cytop)

204. Stearoyl-CoA + 1-(9Z,12Z-octadecadienoyl)-sn-glycero-3-phosphate => CoA + 1-(9Z,12Z-octadecadienoyl)-2-octadecanoyl-sn-glycero-3-phosphate, EC 2.3.1.51
   Stearoyl-CoA + 1-(9Z,12Z-octadecadienoyl)-sn-glycero-3-phosphate -> 1-(9Z,12Z-octadecadienoyl)-2-octadecanoyl-sn-glycero-3-phosphate + CoA  (cytop)

205. H2O + 1-(9Z,12Z-octadecadienoyl)-2-octadecanoyl-sn-glycero-3-phosphate => Orthophosphate + 1-(9Z,12Z-octadecadienoyl)-2-octadecanoyl-sn-glycerol, EC 3.1.3.2
   1-(9Z,12Z-octadecadienoyl)-2-octadecanoyl-sn-glycero-3-phosphate + H2O -> 1-(9Z,12Z-octadecadienoyl)-2-octadecanoyl-sn-glycerol + Orthophosphate  (cytop)

206. CDP-ethanolamine + 1-(9Z,12Z-octadecadienoyl)-2-octadecanoyl-sn-glycerol => CMP + H+ + 1-(9Z,12Z-octadecadienoyl)-2-octadecanoyl-sn-glycero-3-phosphoethanolamine, EC 2.7.8.1
   CDP-ethanolamine + 1-(9Z,12Z-octadecadienoyl)-2-octadecanoyl-sn-glycerol -> 1-(9Z,12Z-octadecadienoyl)-2-octadecanoyl-sn-glycero-3-phosphoethanolamine + CMP + H+  (cytop)

207. Linoleoyl-CoA + 2-octadecanoyl-sn-glycero-3-phosphoethanolamine => CoA + 1-(9Z,12Z-octadecadienoyl)-2-octadecanoyl-sn-glycero-3-phosphoethanolamine, EC 2.3.1.23
   2-octadecanoyl-sn-glycero-3-phosphoethanolamine + Linoleoyl-CoA <-> 1-(9Z,12Z-octadecadienoyl)-2-octadecanoyl-sn-glycero-3-phosphoethanolamine + CoA  (cytop)

208. Oxygen + 2 H+ + 2 Ferrocytochrome b5 + 1-(9Z,12Z-octadecadienoyl)-2-octadecanoyl-sn-glycero-3-phosphoethanolamine => 2 H2O + 2 Ferricytochrome b5 + 1-(9Z,12Z,15Z-octadecatrienoyl)-2-octadecanoyl-sn-glycero-3-phosphoethanolamine, EC 1.14.19.36
   1-(9Z,12Z-octadecadienoyl)-2-octadecanoyl-sn-glycero-3-phosphoethanolamine + Oxygen + 2 H+ + 2 Ferrocytochrome b5 -> 1-(9Z,12Z,15Z-octadecatrienoyl)-2-octadecanoyl-sn-glycero-3-phosphoethanolamine + 2 H2O + 2 Ferricytochrome b5  (cytop)

209. Octadecanoyl-[acyl-carrier protein] + 1-(9Z-octadecenoyl)-sn-glycero-3-phosphate  => 1-(9Z-octadecenoyl)-2-octadecanoyl-sn-glycero-3-phosphate + Acyl-carrier protein, EC 2.3.1.51
   Stearoyl-CoA + 1-(9Z-octadecenoyl)-sn-glycero-3-phosphate -> 1-(9Z-octadecenoyl)-2-octadecanoyl-sn-glycero-3-phosphate + CoA  (cytop)

210. H2O + 1-(9Z-octadecenoyl)-2-octadecanoyl-sn-glycero-3-phosphate => Orthophosphate + 1-(9Z-octadecenoyl)-2-octadecanoyl-sn-glycerol, EC 3.1.3.4
   1-(9Z-octadecenoyl)-2-octadecanoyl-sn-glycero-3-phosphate + H2O -> Orthophosphate + 1-(9Z-octadecenoyl)-2-octadecanoyl-sn-glycerol  (cytop)

211. sn-Glycerol 3-phosphate + Stearoyl-CoA => CoA + 1-stearoyl-sn-glycerol 3-phosphate, EC 2.3.1.15
   Stearoyl-CoA + sn-Glycerol 3-phosphate -> CoA + 1-octadecanoyl-sn-glycero-3-phosphate  (cytop)

212. (9Z,12Z)-octadecadienoyl-CoA + 1-stearoyl-sn-glycerol 3-phosphate => CoA + 1-octadecanoyl-2-(9Z,12Z-octadecadienoyl)-sn-glycero-3-phosphate, EC 2.3.1.51
   1-octadecanoyl-sn-glycero-3-phosphate + Linoleoyl-CoA -> 1-octadecanoyl-2-(9Z,12Z-octadecadienoyl)-sn-glycero-3-phosphate + CoA  (cytop)

213. 1-octadecanoyl-sn-glycero-3-phosphate + Octadecanoyl-[acyl-carrier protein] => Acyl-carrier protein + 1,2-dioctadecanoyl-sn-glycero-3-phosphate, EC 2.3.1.51
   Octadecanoyl-[acyl-carrier protein] + 1-octadecanoyl-sn-glycero-3-phosphate -> 1,2-dioctadecanoyl-sn-glycero-3-phosphate + Acyl-carrier protein  (cytop)

214. Hexadecanoyl-[acp] + 1-stearoyl-sn-glycerol 3-phosphate => Acyl-carrier protein + 1-octadecanoyl-2-hexadecanoyl-sn-glycero-3-phosphate, EC 2.3.1.51
   Hexadecanoyl-[acp] + 1-octadecanoyl-sn-glycero-3-phosphate -> 1-octadecanoyl-2-hexadecanoyl-sn-glycero-3-phosphate + Acyl-carrier protein  (cytop)

215. Linoleoyl-CoA + 1-stearoyl-sn-glycerol 3-phosphate => CoA + 1-octadecanoyl-2-(9Z,12Z-octadecadienoyl)-sn-glycero-3-phosphate, EC 2.3.1.51
   Linoleoyl-CoA + 1-octadecanoyl-sn-glycero-3-phosphate -> 1-octadecanoyl-2-(9Z,12Z-octadecadienoyl)-sn-glycero-3-phosphate + CoA  (cytop)

216. Oleoyl-[acyl-carrier protein] + 1-octadecanoyl-sn-glycero-3-phosphate => Acyl-carrier protein + 1-octadecanoyl-2-(9Z-octadecenoyl)-sn-glycero-3-phosphate, EC 2.3.1.51
   Oleoyl-[acyl-carrier protein] + 1-octadecanoyl-sn-glycero-3-phosphate -> 1-octadecanoyl-2-(9Z-octadecenoyl)-sn-glycero-3-phosphate + Acyl-carrier protein  (cytop)

217. Stearoyl-CoA + 2-(9Z,12Z,15Z-octadecatrienoyl)-sn-glycerol => CoA + 1-octadecanoyl-2-(9Z,12Z,15Z-octadecatrienoyl)-sn-glycerol, EC 2.3.1.22
   Stearoyl-CoA + 2-(9Z,12Z,15Z-octadecatrienoyl)-sn-glycerol -> CoA + 1-octadecanoyl-2-(9Z,12Z,15Z-octadecatrienoyl)-sn-glycerol  (cytop)

218. Stearoyl-CoA + 2-(9Z-hexadecenoyl)-sn-glycerol => CoA + 1-(9Z-hexadecenoyl)-2-octadecanoyl-sn-glycerol, EC 2.3.1.22
   Stearoyl-CoA + 2-(9Z-hexadecenoyl)-sn-glycerol -> 1-(9Z-hexadecenoyl)-2-octadecanoyl-sn-glycerol + CoA  (cytop)

219. Stearoyl-CoA + 1-tetradecanoyl-sn-glycerol => CoA + 1-tetradecanoyl-2-octadecanoyl-sn-glycerol, EC 2.3.1.22
   Stearoyl-CoA + 1-tetradecanoyl-sn-glycerol -> 1-tetradecanoyl-2-octadecanoyl-sn-glycerol + CoA  (cytop)

220. Stearoyl-CoA + 2-tetradecanoyl-sn-glycerol => CoA + 1-tetradecanoyl-2-octadecanoyl-sn-glycerol, EC 2.3.1.22
   Stearoyl-CoA + 2-tetradecanoyl-sn-glycerol -> 1-tetradecanoyl-2-octadecanoyl-sn-glycerol + CoA  (cytop)

221. Linoleoyl-CoA + 1-octadecanoyl-sn-glycerol => CoA + 1-octadecanoyl-2-(9Z,12Z-octadecadienoyl)-sn-glycerol, EC 2.3.1.22
   1-octadecanoyl-sn-glycerol + Linoleoyl-CoA -> 1-octadecanoyl-2-(9Z,12Z-octadecadienoyl)-sn-glycerol + CoA  (cytop)

222. sn-Glycerol 3-phosphate + Linoleoyl-CoA => 1-(9Z,12Z-octadecadienoyl)-sn-glycero-3-phosphate + CoA, EC 2.3.1.15
   Linoleoyl-CoA + sn-Glycerol 3-phosphate -> CoA + 1-(9Z,12Z-octadecadienoyl)-sn-glycero-3-phosphate  (cytop)

223. Linoleoyl-CoA + 1-(9Z,12Z-octadecadienoyl)-sn-glycero-3-phosphate => CoA + 1,2-di-(9Z,12Z-octadecadienoyl)-sn-glycero-3-phosphate, EC 2.3.1.51
   Linoleoyl-CoA + 1-(9Z,12Z-octadecadienoyl)-sn-glycero-3-phosphate -> 1,2-di-(9Z,12Z-octadecadienoyl)-sn-glycero-3-phosphate + CoA  (cytop)

224. H2O + Phosphatidate => Orthophosphate + 1,2-Diacyl-sn-glycerol, EC 3.1.3.4
   1,2-di-(9Z,12Z-octadecadienoyl)-sn-glycero-3-phosphate + H2O -> Orthophosphate + 1,2-di-(9Z,12Z-octadecadienoyl)-sn-glycerol  (cytop)

225. 1,2-Diacyl-sn-glycerol + CDP-ethanolamine => Phosphatidylethanolamine + CMP + H+, EC 2.7.8.1
   CDP-ethanolamine + 1,2-di-(9Z,12Z-octadecadienoyl)-sn-glycerol -> 1,2-di-(9Z,12Z-octadecadienoyl)-sn-glycero-3-phosphoethanolamine + CMP + H+  (cytop)

226. Oxygen + 2 H+ + 2 Ferrocytochrome b5 + 1,2-di-(9Z,12Z-octadecadienoyl)-sn-glycero-3-phosphoethanolamine => 2 H2O + 2 Ferricytochrome b5 + 1-(9Z,12Z,15Z-octadecatrienoyl)-2-(9Z,12Z-octadecadienoyl)-sn-glycero-3-phosphoethanolamine, EC 1.14.19.36
   1,2-di-(9Z,12Z-octadecadienoyl)-sn-glycero-3-phosphoethanolamine + Oxygen + 2 H+ + 2 Ferrocytochrome b5 -> 2 H2O + 2 Ferricytochrome b5 + 1-(9Z,12Z,15Z-octadecatrienoyl)-2-(9Z,12Z-octadecadienoyl)-sn-glycero-3-phosphoethanolamine  (cytop)

227. Oxygen + 2 H+ + 2 Ferrocytochrome b5 + 1-(9Z,12Z,15Z-octadecatrienoyl)-2-(9Z,12Z-octadecadienoyl)-sn-glycero-3-phosphoethanolamine => 2 H2O + 2 Ferricytochrome b5 + 1,2-di-(9Z,12Z,15Z-octadecatrienoyl)-sn-glycero-3-phosphoethanolamine, EC 1.14.19.36
   Oxygen + 2 H+ + 1-(9Z,12Z,15Z-octadecatrienoyl)-2-(9Z,12Z-octadecadienoyl)-sn-glycero-3-phosphoethanolamine + 2 Ferrocytochrome b5 -> 2 H2O + 1,2-di-(9Z,12Z,15Z-octadecatrienoyl)-sn-glycero-3-phosphoethanolamine + 2 Ferricytochrome b5  (cytop)

228. 1,2-di-(9Z,12Z-octadecadienoyl)-sn-glycero-3-phosphoethanolamine + H2O => H+ + Linoleate + 1-(9Z,12Z-octadecadienoyl)-sn-glycero-3-phosphoethanolamine, EC 3.1.1.4
   1,2-di-(9Z,12Z-octadecadienoyl)-sn-glycero-3-phosphoethanolamine + H2O -> 1-(9Z,12Z-octadecadienoyl)-sn-glycero-3-phosphoethanolamine + Linoleate + H+  (cytop)

229. CoA + 1,2-di-(9Z,12Z-octadecadienoyl)-sn-glycero-3-phosphoethanolamine => Linoleoyl-CoA + 1-(9Z,12Z-octadecadienoyl)-sn-glycero-3-phosphoethanolamine, EC 2.3.1.23
   1,2-di-(9Z,12Z-octadecadienoyl)-sn-glycero-3-phosphoethanolamine + CoA <-> 1-(9Z,12Z-octadecadienoyl)-sn-glycero-3-phosphoethanolamine + Linoleoyl-CoA  (cytop)

230. Linoleoyl-CoA + 1-(9Z-hexadecenoyl)-sn-glycerol => CoA + 1-(9Z-hexadecenoyl)-2-(9Z,12Z-octadecadienoyl)-sn-glycerol, EC 2.3.1.22
   1-(9Z-hexadecenoyl)-sn-glycerol + Linoleoyl-CoA -> 1-(9Z-hexadecenoyl)-2-(9Z,12Z-octadecadienoyl)-sn-glycerol + CoA  (cytop)

231. 1-hexadecanoyl-sn-glycerol-3-phosphate + Linoleoyl-CoA => 1-hexadecanoyl-2-(9Z,12Z-octadecadienoyl)-sn-glycero-3-phosphate + CoA, EC 2.3.1.51
   Linoleoyl-CoA + 1-hexadecanoyl-sn-glycerol-3-phosphate -> CoA + 1-hexadecanoyl-2-(9Z,12Z-octadecadienoyl)-sn-glycero-3-phosphate  (cytop)

232. (9Z,12Z)-octadecadienoyl-CoA + 1-(9Z-octadecenoyl)-sn-glycero-3-phosphate  => CoA + 1-(9Z-octadecenoyl)-2-(9Z,12Z-octadecadienoyl)-sn-glycero-3-phosphate, EC 2.3.1.51
   1-(9Z-octadecenoyl)-sn-glycero-3-phosphate + Linoleoyl-CoA -> 1-(9Z-octadecenoyl)-2-(9Z,12Z-octadecadienoyl)-sn-glycero-3-phosphate + CoA  (cytop)

233. H2O + Phosphatidate => Orthophosphate + 1,2-Diacyl-sn-glycerol, EC 3.1.3.4
   1-(9Z-octadecenoyl)-2-(9Z,12Z-octadecadienoyl)-sn-glycero-3-phosphate + H2O -> Orthophosphate + 1-(9Z-octadecenoyl)-2-(9Z,12Z-octadecadienoyl)-sn-glycerol  (cytop)

234. 1,2-Diacyl-sn-glycerol + CDP-ethanolamine => Phosphatidylethanolamine + CMP + H+, EC 2.7.8.1
   CDP-ethanolamine + 1-(9Z-octadecenoyl)-2-(9Z,12Z-octadecadienoyl)-sn-glycerol -> CMP + H+ + 1-(9Z-octadecenoyl)-2-(9Z,12Z-octadecadienoyl)-sn-glycero-3-phosphoethanolamine  (cytop)

235. 1,2-Diacyl-sn-glycerol + ATP => H+ + Phosphatidate + ADP, EC 2.7.1.107
   1-(9Z-octadecenoyl)-2-(9Z,12Z-octadecadienoyl)-sn-glycerol + ATP -> ADP + 1-(9Z-octadecenoyl)-2-(9Z,12Z-octadecadienoyl)-sn-glycero-3-phosphate + H+  (cytop)

236. 2-octadecanoyl-sn-glycerol + Linoleoyl-CoA => CoA + 2 H+ + 1-(9Z-octadecenoyl)-2-(9Z,12Z-octadecadienoyl)-sn-glycerol, EC 2.3.1.22
   Linoleoyl-CoA + 2-octadecanoyl-sn-glycerol -> CoA + 2 H+ + 1-(9Z-octadecenoyl)-2-(9Z,12Z-octadecadienoyl)-sn-glycerol  (cytop)

237. Linoleoyl-CoA + 1-(9Z-octadecenoyl)-sn-glycero-3-phosphate  => CoA + 1-(9Z-octadecenoyl)-2-(9Z,12Z-octadecadienoyl)-sn-glycero-3-phosphate, EC 2.3.1.51
   Linoleoyl-CoA + 1-(9Z-octadecenoyl)-sn-glycero-3-phosphate -> CoA + 1-(9Z-octadecenoyl)-2-(9Z,12Z-octadecadienoyl)-sn-glycero-3-phosphate  (cytop)

238. Linoleoyl-CoA + 1-(9Z-hexadecenoyl)-sn-glycero-3-phosphate => CoA + 1-(9Z-hexadecenoyl)-2-(9Z,12Z-octadecadienoyl)-sn-glycero-3-phosphate, EC 2.3.1.51
   Linoleoyl-CoA + 1-(9Z-hexadecenoyl)-sn-glycero-3-phosphate -> CoA + 1-(9Z-hexadecenoyl)-2-(9Z,12Z-octadecadienoyl)-sn-glycero-3-phosphate  (cytop)

239. 2-octadecanoyl-sn-glycerol + Linoleoyl-CoA => CoA + 1-octadecanoyl-2-(9Z,12Z-octadecadienoyl)-sn-glycerol, EC 2.3.1.22
   Linoleoyl-CoA + 2-octadecanoyl-sn-glycerol -> 1-octadecanoyl-2-(9Z,12Z-octadecadienoyl)-sn-glycerol + CoA  (cytop)

240. Linoleoyl-CoA + 2-(9Z,12Z-octadecadienoyl)-sn-glycerol => CoA + 1,2-di-(9Z,12Z-octadecadienoyl)-sn-glycerol, EC 2.3.1.22
   2-(9Z,12Z-octadecadienoyl)-sn-glycerol + Linoleoyl-CoA -> CoA + 1,2-di-(9Z,12Z-octadecadienoyl)-sn-glycerol  (cytop)

241. 1,2-Diacyl-sn-glycerol + ATP => H+ + Phosphatidate + ADP, EC 2.7.1.107
   ATP + 1,2-di-(9Z,12Z-octadecadienoyl)-sn-glycerol -> 1,2-di-(9Z,12Z-octadecadienoyl)-sn-glycero-3-phosphate + ADP + H+  (cytop)

242. (9Z,12Z)-octadecadienoyl-CoA + 1-(9Z-hexadecenoyl)-sn-glycero-3-phosphate => CoA + 1-(9Z-hexadecenoyl)-2-(9Z,12Z-octadecadienoyl)-sn-glycero-3-phosphate, EC 2.3.1.51
   Linoleoyl-CoA + 1-(9Z-hexadecenoyl)-sn-glycero-3-phosphate -> CoA + 1-(9Z-hexadecenoyl)-2-(9Z,12Z-octadecadienoyl)-sn-glycero-3-phosphate  (cytop)

243. Linoleoyl-CoA + 1-(9Z-octadecenoyl)-sn-glycerol => CoA + 1-(9Z-octadecenoyl)-2-(9Z,12Z-octadecadienoyl)-sn-glycerol, EC 2.3.1.22
   1-(9Z-octadecenoyl)-sn-glycerol + Linoleoyl-CoA -> CoA + 1-(9Z-octadecenoyl)-2-(9Z,12Z-octadecadienoyl)-sn-glycerol  (cytop)

244. Linoleoyl-CoA + 1-tetradecanoyl-sn-glycerol => CoA + 1-tetradecanoyl-2-(9Z,12Z-octadecadienoyl)-sn-glycerol, EC 2.3.1.22
   Linoleoyl-CoA + 1-tetradecanoyl-sn-glycerol -> CoA + 1-tetradecanoyl-2-(9Z,12Z-octadecadienoyl)-sn-glycerol  (cytop)

245. 1,2-Diacyl-sn-glycerol + ATP => H+ + Phosphatidate + ADP, EC 2.7.1.107
   ATP + 1-tetradecanoyl-2-(9Z,12Z-octadecadienoyl)-sn-glycerol -> ADP + 1-tetradecanoyl-2-(9Z,12Z-octadecadienoyl)-sn-glycero-3-phosphate + H+  (cytop)

246. H2O + Phosphatidate => Orthophosphate + 1,2-Diacyl-sn-glycerol, EC 3.1.3.4
   1-tetradecanoyl-2-(9Z,12Z-octadecadienoyl)-sn-glycero-3-phosphate + H2O -> Orthophosphate + 1-tetradecanoyl-2-(9Z,12Z-octadecadienoyl)-sn-glycerol  (cytop)

247. 1,2-Diacyl-sn-glycerol + CDP-ethanolamine => Phosphatidylethanolamine + CMP + H+, EC 2.7.8.1
   CDP-ethanolamine + 1-tetradecanoyl-2-(9Z,12Z-octadecadienoyl)-sn-glycerol -> 1-tetradecanoyl-2-(9Z,12Z-octadecadienoyl)-sn-glycero-3-phosphoethanolamine + CMP + H+  (cytop)

248. Oxygen + 2 H+ + 2 Ferrocytochrome b5 + 1-tetradecanoyl-2-(9Z,12Z-octadecadienoyl)-sn-glycero-3-phosphoethanolamine => 2 H2O + 1-tetradecanoyl-2-(6Z,9Z,12Z-octadecatrienoyl)-sn-glycero-3-phosphoethanolamine + 2 Ferricytochrome b5, EC 1.14.19.47
   1-tetradecanoyl-2-(9Z,12Z-octadecadienoyl)-sn-glycero-3-phosphoethanolamine + Oxygen + 2 H+ + 2 Ferrocytochrome b5 -> 1-tetradecanoyl-2-(6Z,9Z,12Z-octadecatrienoyl)-sn-glycero-3-phosphoethanolamine + 2 H2O + 2 Ferricytochrome b5  (cytop)

249. Oxygen + 2 H+ + 2 Ferrocytochrome b5 + 1-tetradecanoyl-2-(9Z,12Z-octadecadienoyl)-sn-glycero-3-phosphoethanolamine => 2 H2O + 2 Ferricytochrome b5 + 1-tetradecanoyl-2-(9Z,12Z,15Z-octadecatrienoyl)-sn-glycero-3-phosphoethanolamine, EC 1.14.19.36
   1-tetradecanoyl-2-(9Z,12Z-octadecadienoyl)-sn-glycero-3-phosphoethanolamine + Oxygen + 2 H+ + 2 Ferrocytochrome b5 -> 1-tetradecanoyl-2-(9Z,12Z,15Z-octadecatrienoyl)-sn-glycero-3-phosphoethanolamine + 2 H2O + 2 Ferricytochrome b5  (cytop)

250. Linoleoyl-CoA + 2-(9Z-hexadecenoyl)-sn-glycerol => CoA + 1-(9Z-hexadecenoyl)-2-(9Z,12Z-octadecadienoyl)-sn-glycerol, EC 2.3.1.22
   2-(9Z-hexadecenoyl)-sn-glycerol + Linoleoyl-CoA -> 1-(9Z-hexadecenoyl)-2-(9Z,12Z-octadecadienoyl)-sn-glycerol + CoA  (cytop)

251. Linoleoyl-CoA + 2-tetradecanoyl-sn-glycerol => CoA + 1-tetradecanoyl-2-(9Z,12Z-octadecadienoyl)-sn-glycerol, EC 2.3.1.22
   Linoleoyl-CoA + 2-tetradecanoyl-sn-glycerol -> CoA + 1-tetradecanoyl-2-(9Z,12Z-octadecadienoyl)-sn-glycerol  (cytop)

252. Linoleoyl-CoA + 1-(9Z,12Z-octadecadienoyl)-sn-glycerol => CoA + 1,2-di-(9Z,12Z-octadecadienoyl)-sn-glycerol, EC 2.3.1.22
   1-(9Z,12Z-octadecadienoyl)-sn-glycerol + Linoleoyl-CoA -> CoA + 1,2-di-(9Z,12Z-octadecadienoyl)-sn-glycerol  (cytop)

253. (9Z,12Z)-octadecadienoyl-CoA + 1-tetradecanoyl-sn-glycerol 3-phosphate => CoA + 1-tetradecanoyl-2-(9Z,12Z-octadecadienoyl)-sn-glycero-3-phosphate, EC 2.3.1.51
   Linoleoyl-CoA + 1-tetradecanoyl-sn-glycero-3-phosphate -> 1-tetradecanoyl-2-(9Z,12Z-octadecadienoyl)-sn-glycero-3-phosphate + CoA  (cytop)

254. 1-Palmitoylglycerol 3-phosphate + Linoleoyl-CoA => CoA + 1-hexadecanoyl-2-(9Z,12Z-octadecadienoyl)-sn-glycero-3-phosphate, EC 2.3.1.51
   1-hexadecanoyl-sn-glycerol-3-phosphate + Linoleoyl-CoA -> CoA + 1-hexadecanoyl-2-(9Z,12Z-octadecadienoyl)-sn-glycero-3-phosphate  (cytop)

255. Linoleoyl-CoA + 1-tetradecanoyl-sn-glycerol 3-phosphate => CoA + 1-tetradecanoyl-2-(9Z,12Z-octadecadienoyl)-sn-glycero-3-phosphate, EC 2.3.1.51
   Linoleoyl-CoA + 1-tetradecanoyl-sn-glycero-3-phosphate -> 1-tetradecanoyl-2-(9Z,12Z-octadecadienoyl)-sn-glycero-3-phosphate + CoA  (cytop)

256. Linoleoyl-CoA + 2-hexadecanoyl-sn-glycerol => CoA + 1-hexadecanoyl-2-(9Z,12Z-octadecadienoyl)-sn-glycerol, EC 2.3.1.22
   2-hexadecanoyl-sn-glycerol + Linoleoyl-CoA -> CoA + 1-hexadecanoyl-2-(9Z,12Z-octadecadienoyl)-sn-glycerol  (cytop)

257. 1,2-di-(9Z,12Z-octadecadienoyl)-sn-glycero-3-phosphoethanolamine + Oxygen + 2 H+ + 2 Ferrocytochrome b5 => 2 H2O + 1-(9Z,12Z-octadecadienoyl)-2-(6Z,9Z,12Z-octadecatrienoyl)-sn-glycero-3-phosphoethanolamine + 2 Ferricytochrome b5, EC 1.14.19.47
   1,2-di-(9Z,12Z-octadecadienoyl)-sn-glycero-3-phosphoethanolamine + Oxygen + 2 H+ + 2 Ferrocytochrome b5 -> 1-(9Z,12Z-octadecadienoyl)-2-(6Z,9Z,12Z-octadecatrienoyl)-sn-glycero-3-phosphoethanolamine + 2 H2O + 2 Ferricytochrome b5  (cytop)

258. H2O + 1-(9Z,12Z-octadecadienoyl)-2-(6Z,9Z,12Z-octadecatrienoyl)-sn-glycero-3-phosphoethanolamine => H+ + (6Z,9Z,12Z)-Octadecatrienoic acid + 1-(9Z,12Z-octadecadienoyl)-sn-glycero-3-phosphoethanolamine, EC 3.1.1.4
   1-(9Z,12Z-octadecadienoyl)-2-(6Z,9Z,12Z-octadecatrienoyl)-sn-glycero-3-phosphoethanolamine + H2O -> 1-(9Z,12Z-octadecadienoyl)-sn-glycero-3-phosphoethanolamine + H+ + (6Z,9Z,12Z)-Octadecatrienoic acid  (cytop)

259. Oxygen + 2 H+ + 2 Ferrocytochrome b5 + 1,2-di-(9Z,12Z-octadecadienoyl)-sn-glycero-3-phosphoethanolamine => 2 H2O + 2 Ferricytochrome b5 + 1-(9Z,12Z-octadecadienoyl)-2-(9Z,12Z,15Z-octadecatrienoyl)-sn-glycero-3-phosphoethanolamine, EC 1.14.19.36
   1,2-di-(9Z,12Z-octadecadienoyl)-sn-glycero-3-phosphoethanolamine + Oxygen + 2 H+ + 2 Ferrocytochrome b5 -> 1-(9Z,12Z-octadecadienoyl)-2-(9Z,12Z,15Z-octadecatrienoyl)-sn-glycero-3-phosphoethanolamine + 2 H2O + 2 Ferricytochrome b5  (cytop)

Subsystem: BOIMMG (PE)